Pathway: Nucleotide metabolism - Thermotoga neapolitana
KEGG pathway tna01232
Organism: Thermotoga neapolitana (Prokaryotes > Bacteria > Thermotogota > Thermotoga)
The steps and any description are KEGG's general ones. This genome's genes are matched to them by orthology.
Class: Pathway map

Guanine ribonucleotide biosynthesis, IMP => GDP,GTP (module M00050, partly present):
1) IMP => Xanthosine 5'-phosphate. IMP + NAD+ + H2O <=> Xanthosine 5'-phosphate + NADH + H+ (R01130, EC 1.1.1.205). Catalysed by IMP dehydrogenase: CTN_1244.
2) Xanthosine 5'-phosphate => GMP. ATP + Xanthosine 5'-phosphate + Ammonia <=> AMP + Diphosphate + GMP (R01230, EC 6.3.5.2). Catalysed by GMP synthase (glutamine-hydrolysing): CTN_0752. Alternatively: ATP + Xanthosine 5'-phosphate + L-Glutamine + H2O <=> AMP + Diphosphate + GMP + L-Glutamate (R01231, EC 6.3.5.2). Catalysed by GMP synthase (glutamine-hydrolysing): CTN_0752.
3) GMP <=> GDP. ATP + GMP <=> ADP + GDP (R00332, EC 2.7.4.8). Catalysed by guanylate kinase: CTN_0876.
4) GDP <=> GTP. Reaction R00330. No gene is listed for this step.

Adenine ribonucleotide biosynthesis, IMP => ADP,ATP (module M00049, partly present):
1) IMP => N6-(1,2-Dicarboxyethyl)-AMP. GTP + IMP + L-Aspartate <=> GDP + Orthophosphate + N6-(1,2-Dicarboxyethyl)-AMP (R01135, EC 6.3.4.4). Catalysed by adenylosuccinate synthase: CTN_1471.
2) N6-(1,2-Dicarboxyethyl)-AMP => AMP. N6-(1,2-Dicarboxyethyl)-AMP <=> Fumarate + AMP (R01083, EC 4.3.2.2). Catalysed by adenylosuccinate lyase: CTN_1472.
3) AMP <=> ADP. ATP + AMP <=> 2 ADP (R00127, EC 2.7.4.3). Catalysed by adenylate kinase: CTN_1014.
4) ADP <=> ATP. Reaction R00331. No gene is listed for this step.

Pyrimidine ribonucleotide biosynthesis, UMP => UDP/UTP,CDP/CTP (module M00052, partly present):
1) UMP <=> UDP. ATP + UMP <=> ADP + UDP (R00158, EC 2.7.4.22). Catalysed by uridylate kinase: CTN_0854.
2) UDP <=> UTP. Reaction R00156. No gene is listed for this step.
3) UTP => CTP. ATP + UTP + Ammonia <=> ADP + Orthophosphate + CTP (R00571, EC 6.3.4.2). Catalysed by CTP synthase: CTN_1775. Alternatively: ATP + UTP + L-Glutamine + H2O <=> ADP + Orthophosphate + CTP + L-Glutamate (R00573, EC 6.3.4.2). Catalysed by CTP synthase: CTN_1775.
4) CTP <=> CDP. Reaction R00570. No gene is listed for this step.

Guanine ribonucleotide degradation, GMP => Urate (module M00959, partly present):
1) GMP => Guanosine. GMP + H2O <=> Guanosine + Orthophosphate (R01227, EC 3.1.3.5). Catalysed by 5'/3'-nucleotidase: CTN_0725; 5'-nucleotidase / UDP-sugar diphosphatase: CTN_0814.
2) Guanosine <=> Guanine. Guanosine + Orthophosphate <=> Guanine + alpha-D-Ribose 1-phosphate (R02147, EC 2.4.2.1). Catalysed by purine-nucleoside phosphorylase: CTN_0862, CTN_0935.
3) Guanine => Xanthine. Reaction R01676. No gene is listed for this step.
4) Xanthine => Urate. Reaction R02103 or R02107. No gene is listed for this step.

Further reactions:
ADP => dADP. dADP + Thioredoxin disulfide + H2O <=> Thioredoxin + ADP (R02017, EC 1.17.4.1). Catalysed by ribonucleoside-diphosphate reductase alpha chain: CTN_0571.
GDP => dGDP. dGDP + Thioredoxin disulfide + H2O <=> GDP + Thioredoxin (R02019, EC 1.17.4.1). Catalysed by ribonucleoside-diphosphate reductase alpha chain: CTN_0571.
CDP => dCDP. dCDP + Thioredoxin disulfide + H2O <=> Thioredoxin + CDP (R02024, EC 1.17.4.1). Catalysed by ribonucleoside-diphosphate reductase alpha chain: CTN_0571.
UDP <=> dUDP. dUDP + Thioredoxin disulfide + H2O <=> Thioredoxin + UDP (R02018, EC 1.17.4.1). Catalysed by ribonucleoside-diphosphate reductase alpha chain: CTN_0571.
dUMP => dTMP. 5,10-Methylenetetrahydrofolate + dUMP + NADPH + H+ <=> Tetrahydrofolate + dTMP + NADP+ (R06613, EC 2.1.1.148). Catalysed by thymidylate synthase (FAD): CTN_0223.
dTMP => dTDP. ATP + dTMP <=> ADP + dTDP (R02094, EC 2.7.4.9). Catalysed by dTMP kinase: CTN_1468.
IMP => Inosine. IMP + H2O <=> Inosine + Orthophosphate (R01126, EC 3.1.3.5). Catalysed by 5'/3'-nucleotidase: CTN_0725; 5'-nucleotidase / UDP-sugar diphosphatase: CTN_0814.
AMP => Adenosine. AMP + H2O <=> Adenosine + Orthophosphate (R00183, EC 3.1.3.5). Catalysed by 5'/3'-nucleotidase: CTN_0725; 5'-nucleotidase / UDP-sugar diphosphatase: CTN_0814.
Inosine <=> Hypoxanthine. Inosine + Orthophosphate <=> Hypoxanthine + alpha-D-Ribose 1-phosphate (R01863, EC 2.4.2.1). Catalysed by purine-nucleoside phosphorylase: CTN_0862, CTN_0935.
Adenine <=> AMP. AMP + Diphosphate <=> Adenine + 5-Phospho-alpha-D-ribose 1-diphosphate (R00190, EC 2.4.2.7). Catalysed by adenine phosphoribosyltransferase: CTN_1207.
Hypoxanthine => IMP. IMP + Diphosphate <=> Hypoxanthine + 5-Phospho-alpha-D-ribose 1-diphosphate (R01132, EC 2.4.2.8). Catalysed by hypoxanthine phosphoribosyltransferase: CTN_0479.
dGMP => Deoxyguanosine. dGMP + H2O <=> Deoxyguanosine + Orthophosphate (R01968, EC 3.1.3.5). Catalysed by 5'/3'-nucleotidase: CTN_0725; 5'-nucleotidase / UDP-sugar diphosphatase: CTN_0814.
Deoxyguanosine <=> Guanine. Deoxyguanosine + Orthophosphate <=> Guanine + 2-Deoxy-D-ribose 1-phosphate (R01969, EC 2.4.2.1). Catalysed by purine-nucleoside phosphorylase: CTN_0862, CTN_0935.
Guanine => GMP. GMP + Diphosphate <=> Guanine + 5-Phospho-alpha-D-ribose 1-diphosphate (R01229, EC 2.4.2.8). Catalysed by hypoxanthine phosphoribosyltransferase: CTN_0479.
dGMP <=> dGDP. ATP + dGMP <=> ADP + dGDP (R02090, EC 2.7.4.8). Catalysed by guanylate kinase: CTN_0876.
Uracil => UMP. UMP + Diphosphate <=> Uracil + 5-Phospho-alpha-D-ribose 1-diphosphate (R00966, EC 2.4.2.9). Catalysed by uracil phosphoribosyltransferase: CTN_1863.
UMP => Uridine. UMP + H2O <=> Uridine + Orthophosphate (R00963, EC 3.1.3.5). Catalysed by 5'/3'-nucleotidase: CTN_0725; 5'-nucleotidase / UDP-sugar diphosphatase: CTN_0814.
Uridine => UMP. ATP + Uridine <=> ADP + UMP (R00964, EC 2.7.1.48). Catalysed by uridine kinase: CTN_1831.
Uridine => UMP. GTP + Uridine <=> GDP + UMP (R00968, EC 2.7.1.48). Catalysed by uridine kinase: CTN_1831.
Uridine <=> Uracil. Uridine + Orthophosphate <=> Uracil + alpha-D-Ribose 1-phosphate (R01876, EC 2.4.2.2). Catalysed by pyrimidine-nucleoside phosphorylase: CTN_0734.
CMP => Cytidine. CMP + H2O <=> Cytidine + Orthophosphate (R00511, EC 3.1.3.5). Catalysed by 5'/3'-nucleotidase: CTN_0725; 5'-nucleotidase / UDP-sugar diphosphatase: CTN_0814.
Cytidine => CMP. ATP + Cytidine <=> ADP + CMP (R00513, EC 2.7.1.48). Catalysed by uridine kinase: CTN_1831.
CMP <=> CDP. ATP + CMP <=> ADP + CDP (R00512, EC 2.7.4.25). Catalysed by CMP/dCMP kinase: CTN_1050.
Cytidine => CMP. GTP + Cytidine <=> GDP + CMP (R00517, EC 2.7.1.48). Catalysed by uridine kinase: CTN_1831.
Cytidine => Uridine. Cytidine + H2O <=> Uridine + Ammonia (R01878, EC 3.5.4.5). Catalysed by cytidine deaminase: CTN_1729.
Cytidine <=> Cytosine. Cytidine + Orthophosphate <=> Cytosine + alpha-D-Ribose 1-phosphate (R02296, EC 2.4.2.2). Catalysed by pyrimidine-nucleoside phosphorylase: CTN_0734.
dCMP => dUMP. dCMP + H2O <=> dUMP + Ammonia (R01663, EC 3.5.4.12). Catalysed by dCMP deaminase: CTN_0265.
dUMP => dUDP. ATP + dUMP <=> ADP + dUDP (R02098, EC 2.7.4.9). Catalysed by dTMP kinase: CTN_1468.
dUMP => Deoxyuridine. dUMP + H2O <=> Deoxyuridine + Orthophosphate (R02102, EC 3.1.3.5). Catalysed by 5'/3'-nucleotidase: CTN_0725; 5'-nucleotidase / UDP-sugar diphosphatase: CTN_0814.
Deoxyuridine => dUMP. ATP + Deoxyuridine <=> ADP + dUMP (R02099, EC 2.7.1.21). Catalysed by thymidine kinase: CTN_0268.
dCMP => Deoxycytidine. dCMP + H2O <=> Deoxycytidine + Orthophosphate (R01664, EC 3.1.3.5). Catalysed by 5'/3'-nucleotidase: CTN_0725; 5'-nucleotidase / UDP-sugar diphosphatase: CTN_0814.
dCMP <=> dCDP. ATP + dCMP <=> ADP + dCDP (R01665, EC 2.7.4.25). Catalysed by CMP/dCMP kinase: CTN_1050.
Deoxycytidine => Deoxyuridine. Deoxycytidine + H2O <=> Deoxyuridine + Ammonia (R02485, EC 3.5.4.5). Catalysed by cytidine deaminase: CTN_1729.
dTMP => Thymidine. dTMP + H2O <=> Thymidine + Orthophosphate (R01569, EC 3.1.3.5). Catalysed by 5'/3'-nucleotidase: CTN_0725; 5'-nucleotidase / UDP-sugar diphosphatase: CTN_0814.
Thymidine => dTMP. ATP + Thymidine <=> ADP + dTMP (R01567, EC 2.7.1.21). Catalysed by thymidine kinase: CTN_0268.
Thymidine <=> Thymine. Thymidine + Orthophosphate <=> Thymine + 2-Deoxy-D-ribose 1-phosphate (R01570, EC 2.4.2.2). Catalysed by pyrimidine-nucleoside phosphorylase: CTN_0734.
dTTP => dTMP. dTTP + H2O <=> dTMP + Diphosphate (R11323, EC 3.6.1.9, 3.6.1.-). Catalysed by nucleoside triphosphate diphosphatase: CTN_1662; nucleoside triphosphate pyrophosphatase: CTN_1139.
Adenosine <=> Adenine. Adenosine + Orthophosphate <=> Adenine + alpha-D-Ribose 1-phosphate (R01561, EC 2.4.2.1). Catalysed by purine-nucleoside phosphorylase: CTN_0862, CTN_0935.
Xanthine => Xanthosine 5'-phosphate. Xanthosine 5'-phosphate + Diphosphate <=> Xanthine + 5-Phospho-alpha-D-ribose 1-diphosphate (R02142, EC 2.4.2.8). Catalysed by hypoxanthine phosphoribosyltransferase: CTN_0479.
Xanthosine 5'-phosphate => Xanthosine. Xanthosine 5'-phosphate + H2O <=> Xanthosine + Orthophosphate (R02719, EC 3.1.3.5). Catalysed by 5'/3'-nucleotidase: CTN_0725; 5'-nucleotidase / UDP-sugar diphosphatase: CTN_0814.
Xanthosine <=> Xanthine. Xanthosine + Orthophosphate <=> Xanthine + alpha-D-Ribose 1-phosphate (R02297, EC 2.4.2.1). Catalysed by purine-nucleoside phosphorylase: CTN_0862, CTN_0935.
ATP => ADP. ATP + H2O <=> ADP + Orthophosphate (R00086, EC 3.6.1.15). Catalysed by nucleoside-triphosphatase: CTN_0656.
ATP => AMP. ATP + H2O <=> AMP + Diphosphate (R00087, EC 3.6.1.9). Catalysed by nucleoside triphosphate diphosphatase: CTN_1662.
ATP => dATP. ATP + Formate <=> dATP + CO2 + H2O (R11634, EC 1.1.98.6). Catalysed by ribonucleoside-triphosphate reductase (formate): CTN_0312.
GTP => GMP. GTP + H2O <=> GMP + Diphosphate (R00426, EC 3.6.1.9). Catalysed by nucleoside triphosphate diphosphatase: CTN_1662.
GTP => dGTP. GTP + Formate <=> dGTP + CO2 + H2O (R11633, EC 1.1.98.6). Catalysed by ribonucleoside-triphosphate reductase (formate): CTN_0312.
UTP => UMP. UTP + H2O <=> UMP + Diphosphate (R00662, EC 3.6.1.9, 3.6.1.-). Catalysed by nucleoside triphosphate diphosphatase: CTN_1662; nucleoside triphosphate pyrophosphatase: CTN_1139.
UTP => dUTP. UTP + Formate <=> dUTP + CO2 + H2O (R11635, EC 1.1.98.6). Catalysed by ribonucleoside-triphosphate reductase (formate): CTN_0312.
CTP => CMP. CTP + H2O <=> CMP + Diphosphate (R00515, EC 3.6.1.9, 3.6.1.-). Catalysed by nucleoside triphosphate diphosphatase: CTN_1662; nucleoside triphosphate pyrophosphatase: CTN_1139.
CTP => dCTP. CTP + Formate <=> dCTP + CO2 + H2O (R11636, EC 1.1.98.6). Catalysed by ribonucleoside-triphosphate reductase (formate): CTN_0312.
XTP => Xanthosine 5'-phosphate. XTP + H2O <=> Xanthosine 5'-phosphate + Diphosphate (R02720, EC 3.6.1.66). Catalysed by XTP/dITP diphosphohydrolase: CTN_0528.
dITP => 2'-Deoxyinosine 5'-phosphate. dITP + H2O <=> 2'-Deoxyinosine 5'-phosphate + Diphosphate (R03531, EC 3.6.1.66). Catalysed by XTP/dITP diphosphohydrolase: CTN_0528.
2'-Deoxyinosine 5'-phosphate => Deoxyinosine. 2'-Deoxyinosine 5'-phosphate + H2O <=> Deoxyinosine + Orthophosphate (R12958, EC 3.1.3.5). Catalysed by 5'/3'-nucleotidase: CTN_0725; 5'-nucleotidase / UDP-sugar diphosphatase: CTN_0814.
Deoxyinosine <=> Hypoxanthine. Deoxyinosine + Orthophosphate <=> Hypoxanthine + 2-Deoxy-D-ribose 1-phosphate (R02748, EC 2.4.2.1). Catalysed by purine-nucleoside phosphorylase: CTN_0862, CTN_0935.
dAMP <=> dADP. ATP + dAMP <=> ADP + dADP (R01547, EC 2.7.4.3). Catalysed by adenylate kinase: CTN_1014.
dAMP => Deoxyadenosine. dAMP + H2O <=> Deoxyadenosine + Orthophosphate (R02088, EC 3.1.3.5). Catalysed by 5'/3'-nucleotidase: CTN_0725; 5'-nucleotidase / UDP-sugar diphosphatase: CTN_0814.
Deoxyadenosine <=> Adenine. Deoxyadenosine + Orthophosphate <=> Adenine + 2-Deoxy-D-ribose 1-phosphate (R02557, EC 2.4.2.1). Catalysed by purine-nucleoside phosphorylase: CTN_0862, CTN_0935.
